585528.19 (emmamglass/Gardnerella_Pangenome): Glyoxylate and dicarboxylate metabolism
Organism: Gardnerella vaginalis ATCC 14018 = JCM 11026
4 reactions and 4 genes.
The model file names no subsystems; reactions are grouped by the subsystem or pathway that their identifiers have in BiGG, VMH, KEGG or MetaCyc, so a group may be only a fragment of its pathway.
Gene identifiers with a prefix, such as cgy:CGLY_10085, appear to be sequence matches in KEGG and can belong to other species.

reaction | equation | compartment | EC | gene rule | PMID
rxn35247_c: Phosphoglycolate Phosphatase, Glyoxysomal | 2-Phosphoglycolate + H2O => Glycolate + Phosphate | cytosol | 3.1.3.18 | cgy:CGLY_10085 or gvg:HMPREF0421_20820 | -
rxn32194_c: Formyltetrahydrofolate Hydrolase | H2O + 10-Formyltetrahydrofolate <=> Formate + H+ + Tetrahydrofolate | cytosol | 3.5.1.10 | hae:halTADL_3051 | -
rxn00908_c: glycine synthase | NAD + Glycine + Tetrahydrofolate <=> NADH + CO2 + NH3 + 5-10-Methylenetetrahydrofolate | cytosol | 1.4.4.2, 1.8.1.4, 2.1.2.10 | - | -
rxn01305_c: 1,2-Ethanediol:Nad+ Oxidoreductase | 1,2-Ethanediol + NAD <=> NADH + H+ + Glycolaldehyde | cytosol | 1.1.1.77 | gvh:HMPREF9231_0868 | -

Genes: cgy:CGLY_10085, gvg:HMPREF0421_20820, hae:halTADL_3051, gvh:HMPREF9231_0868